Pathway: Valine, leucine and isoleucine degradation - Helicobacter pylori Shi169
KEGG pathway hhq00280
Organism: Helicobacter pylori Shi169 (Prokaryotes > Bacteria > Campylobacterota > Helicobacter)
Projected from a reference pathway through KEGG orthologs, so not all of it need apply to this organism.
Only part of this genome's gene assignments is listed here.
Class: Metabolism > Amino acid metabolism

Reactions:
L-Leucine <=> 4-Methyl-2-oxopentanoate. L-Leucine + 2-Oxoglutarate <=> 4-Methyl-2-oxopentanoate + L-Glutamate (R01090, EC 2.6.1.42). Catalysed by branched-chain amino acid aminotransferase: HPSH169_07225.
Acetyl-CoA <=> Acetoacetyl-CoA. 2 Acetyl-CoA <=> CoA + Acetoacetyl-CoA (R00238, EC 2.3.1.9). Catalysed by acetyl-CoA C-acetyltransferase: HPSH169_03550.
Acetoacetate <=> Acetoacetyl-CoA. Succinyl-CoA + Acetoacetate <=> Succinate + Acetoacetyl-CoA (R00410, EC 2.8.3.5). Catalysed by 3-oxoacid CoA-transferase subunit A: HPSH169_03555; 3-oxoacid CoA-transferase subunit B: HPSH169_03560.
L-Valine <=> 3-Methyl-2-oxobutanoic acid. L-Valine + 2-Oxoglutarate <=> 3-Methyl-2-oxobutanoic acid + L-Glutamate (R01214, EC 2.6.1.42). Catalysed by branched-chain amino acid aminotransferase: HPSH169_07225.
L-Isoleucine <=> (S)-3-Methyl-2-oxopentanoic acid. L-Isoleucine + 2-Oxoglutarate <=> (S)-3-Methyl-2-oxopentanoic acid + L-Glutamate (R02199, EC 2.6.1.42). Catalysed by branched-chain amino acid aminotransferase: HPSH169_07225.
